Murein Biosynthesis in Prevotella aurantiaca JCM 15754
Subsystem of EMBL GEMs Prevotella aurantiaca JCM 15754, a genome-scale metabolic model of Prevotella aurantiaca JCM 15754. It holds 11 reactions and 5 genes.
The model file names no subsystems; reactions are grouped by the subsystem or pathway that their identifiers have in BiGG, VMH, KEGG or MetaCyc, so a group may be only a fragment of its pathway.

- H2O + Two linked disacharide pentapeptide and tripeptide murein units (uncrosslinked, middle of chain) → D-Alanine + Two linked disacharide tetrapeptide and tripeptide murein units (uncrosslinked, middle of chain) in the periplasm. Murein D,D-carboxypeptidase (murein5p3p) (periplasm) (EC 3.4.16.4), encoded by WP_025000742.1.
- 2 Undecaprenyl-diphospho-N-acetylmuramoyl-(N-acetylglucosamine)-L-ala-D-glu-meso-2,6-diaminopimeloyl-D-ala-D-ala [cytosol] → 2 H+ [cytosol] + 2 Undecaprenyl diphosphate [cytosol] + Two linked disacharide pentapeptide murein units (uncrosslinked, middle of chain) [periplasm]. Murein polymerizing transglycosylase, encoded by WP_024999681.1.
- Two linked disacharide pentapeptide murein units (uncrosslinked, middle of chain) → D-Alanine + Two disacharide linked murein units, pentapeptide crosslinked tetrapeptide (A2pm->D-ala) (middle of chain) in the periplasm. Murein crosslinking transpeptidase 1A:(A2pm->D-ala) (periplasm), encoded by WP_024999681.1 or WP_025000081.1 or WP_025001356.1.
- H2O + Two disacharide linked murein units, pentapeptide crosslinked tetrapeptide (A2pm->D-ala) (middle of chain) → D-Alanine + Two disacharide linked murein units, tetrapeptide corsslinked tetrapeptide (A2pm->D-ala) (middle of chain) in the periplasm. Murein D,D-carboxypeptidase (murein5px4p) (periplasm) (EC 3.4.16.4), encoded by WP_025000742.1.
- Two linked disacharide pentapeptide murein units (uncrosslinked, middle of chain) → D-Alanyl-D-alanine + Two disacharide linked murein units, pentapeptide corsslinked tripeptide (A2pm->A2pm) (middle of chain) in the periplasm. Murein crosslinking transpeptidase 1B:(A2pm->A2pm) (periplasm), encoded by WP_024999681.1 or WP_025000081.1 or WP_025001356.1.
- H2O + Two disacharide linked murein units, pentapeptide corsslinked tripeptide (A2pm->A2pm) (middle of chain) → D-Alanyl-D-alanine + Two disacharide linked murein units, tripeptide crosslinked tripeptide (A2pm->A2pm) (middle of chain) in the periplasm. Murein L,D-carboxypeptidase (murein5px3p) (periplasm) (EC 3.4.17.13), no gene assigned.
- H2O + Two linked disacharide pentapeptide murein units (uncrosslinked, middle of chain) → D-Alanine + Two linked disacharide pentapeptide and tetrapeptide murein units (uncrosslinked, middle of chain) in the periplasm. Murein D,D-carboxypeptidase (murein5p5p) (periplasm) (EC 3.4.16.4), encoded by WP_025000742.1.
- H2O + Two linked disacharide pentapeptide and tetrapeptide murein units (uncrosslinked, middle of chain) → D-Alanine + Two linked disacharide tetrapeptide murein units (uncrosslinked, middle of chain) in the periplasm. Murein D,D-carboxypeptidase (murein5p4p) (periplasm) (EC 3.4.16.4), encoded by WP_025000742.1.
- Undecaprenyl-diphospho-N-acetylmuramoyl-(N-acetylglucosamine)-L-ala-D-glu-meso-2,6-diaminopimeloyl-D-ala-D-ala [cytosol] + Two linked disacharide pentapeptide murein units (uncrosslinked, middle of chain) [periplasm] → H+ [cytosol] + Undecaprenyl diphosphate [cytosol] + Three linked disacharide pentapeptide murein units (uncrosslinked, middle of chain) [periplasm]. Murein polymerizing transglycosylase 2 (three linked units), encoded by WP_024999681.1 or WP_025000549.1.
- Three linked disacharide pentapeptide murein units (uncrosslinked, middle of chain) → 2 D-Alanine + Three disacharide linked murein units (pentapeptide crosslinked tetrapeptide (A2pm->D-ala) tetrapeptide corsslinked tetrapeptide (A2pm->D-ala)) (middle of chain) in the periplasm. Murein crosslinking transpeptidase 1A:(A2pm->D-ala) (periplasm), encoded by WP_024999681.1 or WP_025000081.1 or WP_025001356.1.
- H2O + Three disacharide linked murein units (pentapeptide crosslinked tetrapeptide (A2pm->D-ala) tetrapeptide corsslinked tetrapeptide (A2pm->D-ala)) (middle of chain) → D-Alanine + Three disacharide linked murein units (tetrapeptide crosslinked tetrapeptide (A2pm->D-ala) & tetrapeptide corsslinked tetrapeptide (A2pm->D-ala)) (middle of chain) in the periplasm. Murein D,D-carboxypeptidase (murein5px4px4p) (periplasm) (EC 3.4.16.4), encoded by WP_025000742.1.